NT5048 (franciscozorrilla/melanie_screen_GEMs): Lipopolysaccharide Biosynthesis / Recycling
Organism: an organism or community that the file does not name
42 reactions and 8 genes.
The model file names no subsystems; reactions are grouped by the subsystem or pathway that their identifiers have in BiGG, VMH, KEGG or MetaCyc, so a group may be only a fragment of its pathway.

reaction | equation | compartment | EC | gene rule | PMID
K2L4Aabctex: KDO(2)-lipid IV A transport via ABC system (periplasm to extracellular) | ATP [cytosol] + H2O [cytosol] + KDO(2)-lipid IV(A) [periplasm] -> ADP [cytosol] + H+ [cytosol] + Phosphate [cytosol] + KDO(2)-lipid IV(A) [extracellular space] | several | - | NZ_CP070062_1_2029 | -
KDOPS: 3-deoxy -D-manno-octulosonic -acid 8-phosphate synthase | D-Arabinose 5-phosphate + H2O + Phosphoenolpyruvate -> 3-Deoxy-D-manno-octulosonate 8-phosphate + Phosphate | cytosol | 2.5.1.55 | - | -
KDOPP: 3-deoxy-manno-octulosonate-8-phosphatase | H2O + 3-Deoxy-D-manno-octulosonate 8-phosphate -> 3-Deoxy-D-manno-2-octulosonate + Phosphate | cytosol | 3.1.3.45 | - | -
KDOCT2: 3-deoxy-manno-octulosonate cytidylyltransferase | CTP + 3-Deoxy-D-manno-2-octulosonate -> CMP-3-deoxy-D-manno-octulosonate + Diphosphate | cytosol | 2.7.7.38 | - | -
MOAT: 3-deoxy-D-manno-octulosonic acid transferase | CMP-3-deoxy-D-manno-octulosonate + 2,3,2'3'-Tetrakis(beta-hydroxymyristoyl)-D-glucosaminyl-1,6-beta-D-glucosamine 1,4'-bisphosphate -> CMP + H+ + KDO-lipid IV(A) | cytosol | 2.4.99.12 | - | -
MOAT2: 3-deoxy-D-manno-octulosonic acid transferase | CMP-3-deoxy-D-manno-octulosonate + KDO-lipid IV(A) -> CMP + H+ + KDO(2)-lipid IV(A) | cytosol | 2.4.99.13 | - | -
EDTXS1: Endotoxin Synthesis (lauroyl transferase) | Dodecanoyl-ACP (n-C12:0ACP) + KDO(2)-lipid IV(A) -> Acyl carrier protein + KDO(2)-lipid IV(A) with laurate | cytosol | 2.3.1.241 | - | -
UAGAAT: UDP-N-acetylglucosamine acyltransferase | (R)-3-Hydroxytetradecanoyl-[acyl-carrier protein] + UDP-N-acetyl-D-glucosamine <-> Acyl carrier protein + UDP-3-O-(3-hydroxytetradecanoyl)-N-acetylglucosamine | cytosol | 2.3.1.129 | NZ_CP070062_1_2555 | -
UHGADA: UDP-3-O-acetylglucosamine deacetylase | H2O + UDP-3-O-(3-hydroxytetradecanoyl)-N-acetylglucosamine -> Acetate + UDP-3-O-(3-hydroxytetradecanoyl)-D-glucosamine | cytosol | 3.5.1.108 | - | -
U23GAAT: UDP-3-O-(3-hydroxymyristoyl)glucosamine acyltransferase | (R)-3-Hydroxytetradecanoyl-[acyl-carrier protein] + UDP-3-O-(3-hydroxytetradecanoyl)-D-glucosamine -> Acyl carrier protein + H+ + UDP-2,3-bis(3-hydroxytetradecanoyl)glucosamine | cytosol | 2.3.1.191 | - | -
LPADSS: Lipid A disaccaride synthase | 2,3-Bis(3-hydroxytetradecanoyl)-beta-D-glucosaminyl 1-phosphate + UDP-2,3-bis(3-hydroxytetradecanoyl)glucosamine -> H+ + Lipid A Disaccharide + UDP | cytosol | 2.4.1.182 | - | -
TDSK: Tetraacyldisaccharide 4'kinase | ATP + Lipid A Disaccharide -> ADP + H+ + 2,3,2'3'-Tetrakis(beta-hydroxymyristoyl)-D-glucosaminyl-1,6-beta-D-glucosamine 1,4'-bisphosphate | cytosol | 2.7.1.130 | - | -
USHD: UDP-sugar hydrolase | H2O + UDP-2,3-bis(3-hydroxytetradecanoyl)glucosamine -> 2 H+ + 2,3-Bis(3-hydroxytetradecanoyl)-beta-D-glucosaminyl 1-phosphate + UMP | cytosol | 3.6.1.54 | - | -
EDTXS2: Endotoxin Synthesis (myristoyl transferase) | KDO(2)-lipid IV(A) with laurate + Myristoyl-ACP (n-C14:0ACP) -> Acyl carrier protein + KDO(2)-lipid (A) | cytosol | 2.3.1.243 | - | -
HEPT1: Heptosyltransferase I (LPS core synthesis) | ADP-L-glycero-D-manno-heptose + KDO(2)-lipid (A) -> ADP + H+ + Heptosyl-kdo2-lipidA | cytosol | 2.4 | - | -
HEPT2: Heptosyltransferase II (LPS core synthesis) | ADP-L-glycero-D-manno-heptose + Heptosyl-kdo2-lipidA -> ADP + H+ + Heptosyl-heptosyl-kdo2-lipidA | cytosol | 2 | - | -
GLCTR4: Glucosyltransferase (LPS core synthesis) (glucosyl-(1->4Hep1)-heptosyl-(1->3)-heptosyl-(1->5)-kdo2-lipidA) | Heptosyl-heptosyl-kdo2-lipidA + UDPglucose -> H+ + UDP + Glucosyl-heptosyl-heptosyl-kdo2-lipidA | cytosol | - | - | -
HEPT5: Heptosyltransferase (LPS core synthesis) (heptosyl-(1->3Hep2)-glucosyl-(1->4Hep1)-heptosyl-(1->3)-heptosyl-(1->5)-kdo2-lipidA) | ADP-L-glycero-D-manno-heptose + Glucosyl-heptosyl-heptosyl-kdo2-lipidA -> ADP + H+ + Heptosyl-glucosyl-heptosyl-heptosyl-kdo2-lipidA | cytosol | - | - | -
GM1LIPAabcpp: Geobacter metallireucens modelified lipid A transport via ABC system (periplasm) | ATP [cytosol] + H2O [cytosol] + Heptosyl-glucosyl-heptosyl-heptosyl-kdo2-lipidA [cytosol] -> ADP [cytosol] + H+ [cytosol] + Phosphate [cytosol] + Heptosyl-glucosyl-heptosyl-heptosyl-kdo2-lipidA [periplasm] | several | - | NZ_CP070062_1_1011 | -
LA4NTGM1pp: 4-amino-4-deoxy-L-arabinotransferase (LPS lipid A modification, periplasmic face of membrane)) | Undecaprenyl phosphate-4-amino-4-deoxy-L-arabinose + Heptosyl-glucosyl-heptosyl-heptosyl-kdo2-lipidA -> Undecaprenyl phosphate + 4-Amino-4-deoxy-L-arabinose modified core oligosaccharide lipid A (G. metallireducens, variant 1) | periplasm | - | - | -
GM1LIPAabctex: G. metallireducens core lipid A transport via ABC system (periplasm to extracellular) | ATP [cytosol] + H2O [cytosol] + 4-Amino-4-deoxy-L-arabinose modified core oligosaccharide lipid A (G. metallireducens, variant 1) [periplasm] -> ADP [cytosol] + H+ [cytosol] + Phosphate [cytosol] + 4-Amino-4-deoxy-L-arabinose modified core oligosaccharide lipid A (G. metallireducens, variant 1) [extracellular space] | several | - | - | -
UDCPPtppi: Undecaprenyl phosphate transport (cytoplasm to periplasm) | Undecaprenyl phosphate [periplasm] -> Undecaprenyl phosphate [cytosol] | several | - | - | -
OGLT: Galactosyltransferase LPS O antigen biosynthesis | Undecaprenyl phosphate + UDPgalactose -> UMP + Undecaprenyl-diphosphate-galactose | cytosol | - | - | -
ORLT: Rhamnosyl transferase LPS O antigen biosynthesis | DTDP-L-rhamnose + Undecaprenyl-diphosphate-galactose -> DTDP + H+ + Undecaprenyl-diphosphate-galactose-rhamnose | cytosol | - | - | -
OMLT: Mannosyl transferase LPS O antigen biosynthesis | GDP-D-mannose + Undecaprenyl-diphosphate-galactose-rhamnose -> GDP + H+ + Undecaprenyl-diphosphate-galactose-rhamnose-mannose | cytosol | - | - | -
OALT: Abequosyl transferase LPS O antigen biosynthesis | Undecaprenyl-diphosphate-galactose-rhamnose-mannose + CDP-abequose -> CDP + H+ + Undecaprenyl diphosphate galactose-rhamnose-mannose-abequose | cytosol | - | - | -
LIPAabcpp: Lipid A transport via ABC system (periplasm) | ATP [cytosol] + H2O [cytosol] + KDO(2)-lipid (A) [cytosol] -> ADP [cytosol] + H+ [cytosol] + Phosphate [cytosol] + KDO(2)-lipid (A) [periplasm] | several | - | NZ_CP070062_1_1011 or NZ_CP070062_1_1894 | -
LIPAabctex: Lipid A transport via ABC system (periplasm to extracellular) | ATP [cytosol] + H2O [cytosol] + KDO(2)-lipid (A) [periplasm] -> ADP [cytosol] + H+ [cytosol] + Phosphate [cytosol] + KDO(2)-lipid (A) [extracellular space] | several | - | NZ_CP070062_1_2029 | -
PETNT161pp: Phosphoethanolamine transferase (c-C16:1) | KDO(2)-lipid (A) + Phosphatidylethanolamine (dihexadec-9enoyl, n-C16:1) -> 1,2-Diacyl-sn-glycerol (dihexadec-9-enoyl, n-C16:1) + Phosphoethanolamine KDO(2)-lipid (A) | periplasm | - | - | -
ENLIPAabctex: Phosphoethanolamine lipid A transport via ABC system (periplasm to extracellular) | ATP [cytosol] + H2O [cytosol] + Phosphoethanolamine KDO(2)-lipid (A) [periplasm] -> ADP [cytosol] + H+ [cytosol] + Phosphate [cytosol] + Phosphoethanolamine KDO(2)-lipid (A) [extracellular space] | several | - | NZ_CP070062_1_2029 | -
EDTXS3: Endotoxin Synthesis (palmitoleoyl ACP) | Cis-hexadec-9-enoyl-[acyl-carrier protein] (n-C16:1) + KDO(2)-lipid IV(A) -> Acyl carrier protein + KDO(2)-lipid IV(A) with palmitoleoyl | cytosol | - | - | -
EDTXS4: Endotoxin Synthesis (myristoyl transferase) | KDO(2)-lipid IV(A) with palmitoleoyl + Myristoyl-ACP (n-C14:0ACP) -> Acyl carrier protein + Cold adapted KDO(2)-lipid (A) | cytosol | - | - | -
LIPACabcpp: Lipid (cold) A transport via ABC system (periplasm) | ATP [cytosol] + H2O [cytosol] + Cold adapted KDO(2)-lipid (A) [cytosol] -> ADP [cytosol] + H+ [cytosol] + Phosphate [cytosol] + Cold adapted KDO(2)-lipid (A) [periplasm] | several | - | NZ_CP070062_1_1894 | -
CLIPAabctex: Cold lipid A transport via ABC system (periplasm to extracellular) | ATP [cytosol] + H2O [cytosol] + Cold adapted KDO(2)-lipid (A) [periplasm] -> ADP [cytosol] + H+ [cytosol] + Phosphate [cytosol] + Cold adapted KDO(2)-lipid (A) [extracellular space] | several | - | NZ_CP070062_1_2029 | -
S7PI: Sedoheptulose 7-phosphate isomerase | Sedoheptulose 7-phosphate -> D-Glycero-D-manno-heptose 7-phosphate | cytosol | 5.3.1.28 | NZ_CP070062_1_11 | -
GMHEPK: D-glycero-D-manno-heptose 7-phosphate kinase | ATP + D-Glycero-D-manno-heptose 7-phosphate -> ADP + D-Glycero-D-manno-heptose 1,7-bisphosphate + H+ | cytosol | - | NZ_CP070062_1_2381 or NZ_CP070062_1_886 | -
GMHEPPA: D-glycero-D-manno-heptose 1,7-bisphosphate phosphatase | D-Glycero-D-manno-heptose 1,7-bisphosphate + H2O -> D-Glycero-D-manno-heptose 1-phosphate + Phosphate | cytosol | - | - | -
GMHEPAT: D-glycero-D-manno-hepose 1-phosphate adenyltransferase | ATP + D-Glycero-D-manno-heptose 1-phosphate + H+ -> ADP-D-glycero-D-manno-heptose + Diphosphate | cytosol | 2.7.7.70 | NZ_CP070062_1_2381 or NZ_CP070062_1_886 | -
AGMHE: ADP-D-glycero-D-manno-heptose epimerase | ADP-D-glycero-D-manno-heptose -> ADP-L-glycero-D-manno-heptose | cytosol | 5.1.3.20 | - | -
UDPGDC: UDP-glucuronate C-4'' decarboxylase | NAD+ + UDP-D-glucuronate -> CO2 + NADH + UDP-4-keto-pyranose | cytosol | 1.1.1.305 | - | -
UDPKAAT: UDP-4''-ketopentose:UDP-4-amino-4-deoxy-L-arabinose aminotransferase | L-Glutamate + UDP-4-keto-pyranose <-> 2-Oxoglutarate + Uridine 5''-diphospho-{beta}-4-deoxy-4-amino-L-arabinose | cytosol | 2.6.1.87 | NZ_CP070062_1_881 | -
ULA4Ntppi: Transport (cytoplasm to periplasm) | Undecaprenyl phosphate-4-amino-4-deoxy-L-arabinose [cytosol] -> Undecaprenyl phosphate-4-amino-4-deoxy-L-arabinose [periplasm] | several | - | - | -